SRR9220115.asm1 (Gibbons-Lab/2021_microbiome_course_data), a genome-scale metabolic model of an organism or community that the file does not name: subsystems with one or two reactions
The model file names no subsystems; reactions are grouped by the subsystem or pathway that their identifiers have in BiGG, VMH, KEGG or MetaCyc, so a group may be only a fragment of its pathway.

Alternate Carbon
- H+ + L-Lactaldehyde + NADPH ⇌ 1,3-Propanediol + NADP+ in the cytosol. 1,3-propanediol dehydrogenase, encoded by k141_78_23.

Pantothenate and CoA biosynthesis
- 2-Dehydropantoate ⇌ 3-Methyl-2-oxobutanoate + Formaldehyde in the cytosol. 2-dehydropantoate formaldehyde-lyase (3-methyl-2-oxobutanoate-forming) (EC 2.1.2.11, 4.1.2.12), encoded by k141_246_2.
- Beta-Alanine + ATP + (R)-Pantoate → AMP + H+ + (R)-Pantothenate + Diphosphate in the cytosol. Pantoate---beta-alanine ligase (EC 6.3.2.1), encoded by k141_246_3.

Ubiquinone and other terpenoid-quinone biosynthesis
- 2-Oxoglutarate + H+ + Isochorismate ⇌ 2-Succinyl-6-hydroxy-2,4-cyclohexadiene-1-carboxylate + CO2 + Pyruvate in the cytosol. 2 succinyl 6 hydroxy 2 4 cyclohexadiene 1 carboxylate synthase (EC 2.2.1.9, 2.5.1.64, 4.1.1.71, 4.1.3.-, 4.2.99.20), encoded by k141_79_80.
- All-trans-Heptaprenyl diphosphate + Isopentenyl diphosphate → All-trans-Octaprenyl diphosphate + Diphosphate in the cytosol. R05611, encoded by k141_81_36.

Alanine, aspartate and glutamate metabolism
- 2-Oxoglutarate + Beta-Alanine ⇌ L-Glutamate + Malonate semialdehyde in the cytosol. 3-Aminopropanoate 2-oxoglutarate aminotransferase, encoded by k141_283_53 or k141_34_5.

Aromatic Compounds Degradation, B Ketoadipate pathway
- 3-Oxoadipate + Succinyl-CoA → 3-Oxoadipyl-CoA + Succinate in the cytosol. 3-oxoadipate CoA-transferase (EC 2.8.3.6), encoded by k141_79_31 and k141_79_32.

Benzoate degradation
- CoA + 3-Oxoadipyl-CoA → Acetyl-CoA + Succinyl-CoA in the cytosol. 3-oxoadipyl-CoA thiolase (EC 2.3.1.16, 2.3.1.174), encoded by k141_261_29 or k141_67_90.

Urea cycle and metabolism of amino groups
- 4-Aminobutanal + H2O + NADP+ ⇌ 4-Aminobutanoate + 2 H+ + NADPH in the cytosol. 4-Aminobutyraldehyde:NAD+ oxidoreductase (EC 1.2.1.3), encoded by k141_256_13.

Cofactor and Prosthetic Group Biosynthesis, Thiamine Metabolism
- 4-Hydroxy-benzyl alcohol + NAD+ ⇌ 4-Hydroxybenzaldehyde + H+ + NADH in the cytosol. 4 hydroxy benzyl alcohol dehydrogenase, no gene assigned.

PHB byosynthesis
- Acetoacetyl-CoA + H+ + NADPH ⇌ (R)-3-Hydroxybutyryl-CoA + NADP+ in the cytosol. Acetoacetyl CoA reductase (EC 1.1.1.36), encoded by k141_213_4.

Aminosugars metabolism
- N-Acetyl-D-glucosamine 6-phosphate ⇌ N-Acetyl-D-glucosamine 1-phosphate in the cytosol. Phosphoacetylglucosamine mutase (EC 5.4.2.3), encoded by k141_81_47.

Amino acid metabolism: Valine, Leucine and Isoleucine biosynthesis
- 2-(alpha-Hydroxyethyl)thiamine diphosphate + Pyruvate → (S)-2-Acetolactate + Thiamine diphosphate in the cytosol. Acetolactate synthase (step 2), encoded by k141_246_23 or k141_300_33 or k141_300_34.

Alternate Carbon, Butanediol Metabolism
- R Acetoin + CoA + NAD+ → Acetaldehyde + Acetyl-CoA + H+ + NADH in the cytosol. Acetoin dehydrogenase, encoded by k141_246_21 or k141_260_40.

Vitamins & Cofactor Biosynthesis
- Adenosyl cobinamide + H2O ⇌ Adenosyl-cobyric acid + 1-Aminopropan-2-ol in the cytosol. MNXR85327 (EC 3.5.1.90), no gene assigned.

Thiamine metabolism
- 5-amino-1-(5-phospho-D-ribosyl)imidazole + 2 H+ → 4-Amino-5-hydroxymethyl-2-methylpyrimidine + Glycolaldehyde + Phosphate in the cytosol. 4 amino 5 hydroxymethyl 2 methylpyrimidine synthetase, encoded by k141_171_15.
- L-Cysteine + 1-deoxy-D-xylulose + Oxidized ferredoxin + L-Tyrosine → 4-Hydroxy-benzyl alcohol + 4-Methyl-5-(2-hydroxyethyl)-thiazole + CO2 + Reduced ferredoxin + H2O + 2 H+ + Ammonium + Pyruvate in the cytosol. Thiazole synthesis from xylulose, encoded by k141_171_11.

Coenzymes and prosthetic groups
- 5-amino-1-(5-phospho-D-ribosyl)imidazole + H2O → 4-Amino-5-hydroxymethyl-2-methylpyrimidine + Glycolaldehyde + 0.5 O2 + Phosphate in the cytosol. 4 amino 5 hydroxymethyl 2 methylpyrimidine synthetase, encoded by k141_171_15.
- Dethiobiotin + 2 Sulfur → Biotin + Hydrogen sulfide in the cytosol. Biotin synthase (EC 2.8.1.6), encoded by k141_191_106.

IMP Biosynthesis
- 5-amino-1-(5-phospho-D-ribosyl)imidazole + CO2 ⇌ 5-amino-1-(5-phospho-D-ribosyl)imidazole-4-carboxylate + H+ in the cytosol. Phosphoribosylaminoimidazole carboxylase (EC 4.1.1.21), encoded by k141_84_10 or (k141_84_10 and k141_84_11).

Stickland Reaction
- (S)-3-Methyl-2-oxopentanoate + L-Glutamate ⇌ 2-Oxoglutarate + L-Isoleucine in the cytosol. Branched-chain-amino-acid transaminase, encoded by k141_67_6.
- 2-Oxoglutarate + D-Alanine ⇌ D-Glutamate + Pyruvate in the cytosol. D-alanine transaminase (EC 2.6.1.21), encoded by k141_63_81 or k141_67_6.

Ubiquinone Biosynthesis
- 2-Demethylmenaquinone 8 + S-Adenosyl-L-methionine + H+ → S-Adenosyl-L-homocysteine + Menaquinol 8 in the cytosol. S-adenosylmethione:2-demthylmenaquinone methyltransferase (menaquinone 8), encoded by k141_67_80.

beta-Alanine metabolism
- L-Carnosine + H2O → Beta-Alanine + L-Histidine in the cytosol. Nalpha-(beta-alanyl)-L-histidine hydrolase IR, encoded by k141_222_24.
- Beta-Alanine + Pyruvate ⇌ L-Alanine + Malonate semialdehyde in the cytosol. B alanine pyruvate aminotransferase (EC 2.6.1.18), encoded by k141_191_107.

Cofactor and Prosthetic Group Biosynthesis, Pantothenate and CoA Biosynthesis
- ATP + H+ + Pantetheine 4'-phosphate → Dephospho-CoA + Diphosphate in the cytosol. ATP:pantetheine-4'-phosphate adenylyltransferase (EC 2.7.7.3), encoded by k141_250_30.

Urea cycle/amino group metabolism
- L-Arginine + H2O → Ornithine + Urea in the cytosol. Arginase (EC 3.5.3.1), encoded by k141_156_34.

ARG transport
- L-Arginine [extracellular space] + Ornithine [cytosol] ⇌ L-Arginine [cytosol] + Ornithine [extracellular space]. Arginine/ornithine antiporter, encoded by k141_131_7.

Alternate Carbon and Nitrogen source, Ectoine Metabolism
- L-2,4-Diaminobutanoate + 2-Oxoglutarate + H+ ⇌ L-Aspartate 4-semialdehyde + L-Glutamate in the cytosol. DABA aminotransferase, encoded by k141_283_53.
- L-Aspartate 4-semialdehyde + H2O + NADP+ → L-Aspartate + 2 H+ + NADPH in the cytosol. L aspartate semialdehyde dehydrogenase  NADP, encoded by k141_34_4.

ROS Detoxification
- 2 Hydrogen peroxide → 2 H2O + O2 in the cytosol. Catalase (EC 1.11.1.21, 1.11.1.6), encoded by k141_101_48 or k141_63_41.
- 2 H+ + 2 Superoxide anion → Hydrogen peroxide + O2 in the cytosol. Superoxide dismutase (EC 1.15.1.1), encoded by k141_101_9 or k141_243_39.

Glycerolipid Synthesis
- CDP-Diacylglycerol Hp specific + H2O → CMP + 2 H+ + Phosphatidic acid Hp specific in the cytosol. CDAPPA HP (EC 3.6.1.26), encoded by k141_101_20.
- CTP + H+ + Phosphatidic acid Hp specific ⇌ CDP-Diacylglycerol Hp specific + Diphosphate in the cytosol. DASYN HP (EC 2.7.7.41), encoded by k141_29_41.

Other Amino Acid Metabolism
- Choline + NAD+ → Betaine aldehyde + H+ + NADH in the cytosol. Choline dehydrogenase (EC 1.1.1.1), encoded by k141_178_14 or k141_256_11.
- H+ + Ammonium hydroxide ⇌ H2O + Ammonium in the cytosol. NH4OH dissociation, no gene assigned.

Other function
- Choline + FAD → Betaine aldehyde + FADH2 in the cytosol. Choline dehydrogenase  FAD dependent (EC 1.1.99.1), encoded by k141_150_168.

Carbon metabolism
- Carbon monoxide + 2 Oxidized ferredoxin + H2O ⇌ CO2 + 2 Reduced ferredoxin + 2 H+ in the cytosol. MNXR26399, encoded by k141_251_5 and k141_251_7.

Sulfite metabolism
- Hydrogen cyanide + Thiosulfate → H+ + Sulfite + Thiocyanate in the cytosol. Cyanide sulfurtransferase (EC 2.8.1.1), encoded by k141_150_82 or k141_34_11 or k141_63_67 or k141_96_68.
- Mercaptopyruvate + Sulfite → Pyruvate + Thiosulfate in the cytosol. 3-Mercaptopyruvate:Cyanide Sulfurtransferase, encoded by k141_63_67.

UTP/CTP de novo Synthesis
- (S)-Dihydroorotate + Menaquinone 6 → Menaquinol 6 + Orotate in the cytosol. DHORD3 (EC 1.3.3.1), encoded by k141_229_180.

Alternate Carbon, Ascorbate and Aldarate Metabolism
- 2,5-diketo-D-gluconate + H+ + NADPH → 2-Dehydro-D-gluconate + NADP+ in the cytosol. 2 5 diketo D gluconate reductase, encoded by k141_190_6.

Pyrimidine catabolism
- 5,6-dihydrouracil + NADP+ ⇌ H+ + NADPH + Uracil in the cytosol. Dihydrouracil dehydrogenase (NADP) (EC 1.3.1.2), encoded by k141_214_14 or (k141_214_14 and k141_81_10).

Methionine Salvage
- 2,3-diketo-5-methylthio-1-phosphopentane + H2O → 1,2-Dihydroxy-5-(methylthio)pent-1-en-3-one + Phosphate in the cytosol. Enolase-phosphatase E1 (EC 3.1.3.77), no gene assigned.

Methane metabolism
- Formate + NAD+ → CO2 + NADH in the cytosol. Formate dehydrogenase (EC 1.2.1.2), encoded by k141_131_24 or k141_138_1 or k141_165_39 or k141_31_125 or k141_63_10 or k141_96_30 or (k141_138_1 and k141_224_7) or (k141_224_10 and k141_224_11 and k141_224_12 and k141_224_9).

Photosynthesis
- 2 Reduced ferredoxin + H+ + NADP+ ⇌ 2 Oxidized ferredoxin + NADPH in the cytosol. Ferredoxin---NADP+ reductase (EC 1.18.1.2), encoded by k141_260_38 or (k141_229_178 and k141_260_38).

Cholesterol metabolism
- Farnesyl diphosphate + Isopentenyl diphosphate → Geranylgeranyl diphosphate + Diphosphate in the cytosol. Farnesyltranstransferase (EC 2.5.1.29), encoded by k141_241_26 or k141_29_39 or k141_81_36.

Putative Transporters
- D-Glucarate [extracellular space] + H+ [extracellular space] → D-Glucarate [cytosol] + H+ [cytosol]. D-glucarate transport via proton symport, reversible, encoded by k141_261_87.
- 4-Aminobutanoate [cytosol] + L-Glutamate [extracellular space] ⇌ 4-Aminobutanoate [extracellular space] + L-Glutamate [cytosol]. 4-aminobutyrate/glutamate antiport, encoded by k141_55_2.

Glucan Metabolism
- Beta-1,3/1,4-glucan (Barley, n=4, Glc beta1->3,4 Glc) + 3 H2O → 4 D-Glucose in the cytosol. Glucan hydrolysis by beta-1,4- and beta-1,3 glucosidase, encoded by k141_87_17.
- Beta-1,3/1,4-glucan (Barley, n=6, Glc beta1->3,4 Glc) + 5 H2O → 6 D-Glucose in the cytosol. Glucan hydrolysis by beta-1,4- and beta-1,3 glucosidase, encoded by k141_87_17.

Calvin cycle/Pentose phosphate pathway
- (R)-S-Lactoylglutathione ⇌ Reduced glutathione + Methylglyoxal in the cytosol. Glyoxalase I; Ni-dependent (EC 4.4.1.5), encoded by k141_243_44.

Hydrogen production
- H+ + NADPH ⇌ Hydrogen + NADP+ in the cytosol. Bidirectional [NiFe] Hydrogenase (EC 1.12.1.3, 1.12.1.5), encoded by k141_229_153 and k141_99_7.

Phenylacetyl-CoA pathway
- (3S)-3-Hydroxyadipyl-CoA → Hydrogen + 3-Oxoadipyl-CoA in the cytosol. 3-hydroxyadipyl-CoA dehydrogenase, encoded by k141_90_5.

Teichoic acid biosynthesis
- All trans Hexaprenyl diphosphate + Isopentenyl diphosphate → All-trans-Heptaprenyl diphosphate + Diphosphate in the cytosol. Trans-hexaprenyltranstransferase (EC 2.5.1.-), encoded by k141_81_36.

Tyrosine metabolism
- 2-Hydroxyhepta-2-4-dienedioate ⇌ 2-Oxohept-3-ene-1,7-dioate in the cytosol. 2-hydroxyhepta-2,4-diene-1,7-dioate isomerase, encoded by k141_17_11.
- 2-Oxohept-3-ene-1,7-dioate + H2O → 2,4-Dihydroxyhept-2-enedioate in the cytosol. 2-oxo-hept-3-ene-1,7-dioate hydratase (EC 4.2.1.-), encoded by k141_239_9.

Transport of unknown mechanism
- Isobutanol [cytosol] → Isobutanol [extracellular space]. IBTOLt, no gene assigned.
- Phosphate [cytosol] → Phosphate [extracellular space]. Inorganic phosphate exchange, diffusion, encoded by k141_78_2.

Citrate cycle (TCA cycle)
- Isocitrate + NAD+ ⇌ 2-Oxoglutarate + CO2 + NADH in the cytosol. Isocitrate dehydrogenase (NAD) (EC 1.1.1.286, 1.1.1.41), encoded by k141_229_5.

Fatty acid elongation
- Acetyl-CoA + 20 H+ + 7 Malonyl CoA + 14 NADPH → 7 CO2 + 8 CoA + 6 H2O + Hexadecanoate (n-C16:0) + 14 NADP+ in the cytosol. B-ketoacyl synthetase (palmitate, n-C16:0) (EC 2.3.1.41, 2.3.1.85), encoded by k141_16_22 or (k141_229_49 and k141_229_53) or (k141_229_49 and k141_229_51 and k141_229_52 and k141_283_35) or (k141_229_49 and k141_229_51 and k141_229_52 and k141_229_53 and k141_243_78 and k141_29_46).

Laminarine Metabolism
- H2O + Laminaribiose → 2 D-Glucose in the cytosol. Laminaribiase, encoded by k141_87_17.

Cofactor and Prosthetic Group Biosynthesis, Terpenoid backbone biosynthesis
- 2-C-methyl-D-erythritol 4-phosphate + CTP + H+ → 4-(cytidine 5'-diphospho)-2-C-methyl-D-erythritol + Diphosphate in the cytosol. 2-C-methyl-D-erythritol 4-phosphate cytidylyltransferase, encoded by k141_34_93.

Inositol phosphate metabolism
- D-Glucose 6-phosphate → 1D-myo-Inositol 1-phosphate in the cytosol. Myo Inositol 1 phosphate synthase (EC 5.5.1.4), encoded by k141_104_3.

1 2 Propanediol Catabolism
- CoA + NAD+ + Propanal → H+ + NADH + Propanoyl-CoA in the cytosol. Methylmalonate-semialdehyde dehydrogenase (propanol) (EC 1.2.1.87), encoded by k141_161_12 or k141_239_10 or k141_272_43.

Inositol Metabolism
- CoA + Malonate semialdehyde + NAD+ → Acetyl-CoA + CO2 + NADH in the cytosol. Methylmalonate-semialdehyde dehydrogenase (malonic semialdehyde) (EC 1.2.1.18, 1.2.1.27), encoded by k141_161_12 or k141_272_43.

Mannitol Metabolism
- D-Mannitol + NAD+ → D-Fructose + H+ + NADH in the cytosol. Mannitol dehydrogenase (fructose) (EC 1.1.1.11, 1.1.1.67), encoded by k141_143_54.
- D-Mannitol + NAD+ ⇌ H+ + D-Mannose + NADH in the cytosol. Mannitol dehydrogenase (EC 1.1.1.255), encoded by k141_143_54.

Cofactor biosynthesis: Folate biosynthesis
- 2 H+ + 5,10-Methylenetetrahydrofolate + NADPH → 5-Methyltetrahydrofolate + NADP+ in the cytosol. 5, 10 methylenetetrahydrofolate reductase NADPH (EC 1.5.1.20), encoded by k141_19_10.

Nitrite metabolism
- Reduced ferredoxin + 2 H+ + Nitrate → Oxidized ferredoxin + H2O + Nitrite in the cytosol. NAR_syn_2, encoded by k141_131_24.
- Nitrate + Reduced thioredoxin → H2O + Nitrite + Oxidized thioredoxin in the cytosol. NTRARz, encoded by k141_202_22.

Other
- H+ + Ammonia ⇌ Ammonium in the cytosol. Ammomnium proton dissociation, spontaneous (no gene).

NO3 transport
- Nitrate [extracellular space] ⇌ Nitrate [cytosol]. Nitrate transport, extracellular, encoded by k141_79_42 or k141_79_61.

Biomass and maintenance functions
- ATP + H2O → ADP + H+ + Phosphate in the cytosol. Nucleoside-triphosphatase (ATP) (EC 3.6.1.15, 3.6.1.3, 3.6.1.5, 3.6.1.8, 3.6.3.1, 3.6.3.10, 3.6.3.11, 3.6.3.12, 3.6.3.14, 3.6.3.15, 3.6.3.16, 3.6.3.17, 3.6.3.18, 3.6.3.19, 3.6.3.2, 3.6.3.20, 3.6.3.21, 3.6.3.22, 3.6.3.23, 3.6.3.24, 3.6.3.25, 3.6.3.26, 3.6.3.27, 3.6.3.28, 3.6.3.29, 3.6.3.3, 3.6.3.30, 3.6.3.31, 3.6.3.32, 3.6.3.33, 3.6.3.34, 3.6.3.35, 3.6.3.36, 3.6.3.37, 3.6.3.38, 3.6.3.39, 3.6.3.4, 3.6.3.40, 3.6.3.41, 3.6.3.42, 3.6.3.43, 3.6.3.44, 3.6.3.46, 3.6.3.47, 3.6.3.48, 3.6.3.49, 3.6.3.5, 3.6.3.50, 3.6.3.51, 3.6.3.52, 3.6.3.53, 3.6.3.54, 3.6.3.6, 3.6.3.7, 3.6.3.8, 3.6.3.9, 3.6.4.1, 3.6.4.10, 3.6.4.11, 3.6.4.12, 3.6.4.13, 3.6.4.2, 3.6.4.3, 3.6.4.4, 3.6.4.5, 3.6.4.6, 3.6.4.7, 3.6.4.8, 3.6.4.9), encoded by k141_300_101 or k141_31_40.
- ATP + H2O → ADP + H+ + Phosphate in the cytosol. ATP maintenance requirement (EC 3.6.1.15, 3.6.1.3, 3.6.1.5), no gene assigned.

Tryptophan metabolism
- 2 Oxoadipate + CoA + NAD+ → CO2 + Glutaryl-CoA mitochondria + NADH in the cytosol. ODH2E, encoded by k141_191_161.
- 2-Oxoglutarate + L-Tryptophan ⇌ L-Glutamate + Indolepyruvate in the cytosol. Tryptophan transaminase (EC 2.6.1.27), encoded by k141_137_4 or k141_202_27 or k141_45_19 or k141_99_14.

Porphyrin and chlorophyll metabolism
- Dihydrosirohydrochlorin + NADP+ → H+ + NADPH + Sirohydrochlorin in the cytosol. PC2DHG, encoded by k141_150_31.

Gluconeogenesis
- H+ + Lipoamide + Pyruvate → S-Acetyldihydrolipoamide + CO2 in the cytosol. Pyruvate dehydrogenase (lipoamide) (EC 1.2.4.1), encoded by k141_246_23 or (k141_191_160 and k141_246_23) or (k141_191_160 and k141_217_3 and k141_246_23).
- S-Acetyldihydrolipoamide + CoA ⇌ Acetyl-CoA + Dihydrolipoamide in the cytosol. Pyruvate dehydrogenase (dihydrolipoamide) reversible (EC 2.3.1.12, 2.3.1.168), encoded by k141_191_160 or k141_246_22.

Phenylalanine metabolism
- H2O + O2 + Phenethylamine → Hydrogen peroxide + Ammonium + Phenylacetaldehyde in the cytosol. Phenethylamine oxidase (EC 1.4.3.21, 1.4.3.22, 1.4.3.4, 1.4.3.6), no gene assigned.
- FAD + H2O + D-phenylalanine + 2 H+ → FADH2 + Ammonium + Phenylpyruvate in the cytosol. D Amino acid dehydrogenase  phe D, encoded by k141_17_21.

Aromatic Compounds Degradation, Phenylacetyl CoA Catabolom
- H2O + Phenethylamine + Pyrroloquinoline-quinone → Ammonium + Phenylacetaldehyde + Reduced pyrroloquinoline-quinone in the periplasm. Phenethylamine pqq  oxidoreductase  deaminating, no gene assigned.

Pyruvate metabolism/TCA Reactions
- Bicarbonate + Phosphoenolpyruvate → Oxaloacetate + Phosphate in the cytosol. Phosphoenolpyruvate carboxylase, encoded by k141_101_61.

Glyoxylate Biosynthesis
- L 1 Pyrroline 3 hydroxy 5 carboxylate + H2O + H+ ⇌ L 4 Hydroxyglutamate semialdehyde in the cytosol. PHCHGS, no gene assigned.

Aromatic Compounds Degradation, Homogentisate pathway
- O2 + L-Phenylalanine + Tetrahydromonapterin → Dihydromonapterin + H2O + L-Tyrosine in the cytosol. L Phenylalanine tetrahydrobiopterinoxygen oxidoreductase  Tetrahydromonapterin, no gene assigned.

Phosphonate and phosphate metabolism
- H2O + NAD+ + Phosphonate ⇌ 3 H+ + NADH + Phosphate in the cytosol. PHNO, encoded by k141_31_101 or k141_31_102.

CoA Biosynthesis
- D-4'-Phosphopantothenate + ATP + L-Cysteine → N-((R)-4-Phosphopantothenoyl)-L-cysteine + AMP + H+ + Diphosphate in the cytosol. 4'-Phosphopantothenate:L-cysteine ligase (EC 6.3.2.5), encoded by k141_250_35.

Amino acid metabolism: Proline and Arginine metabolism
- 2-Oxoglutarate + O2 + L-Proline → Trans 4 Hydroxy L proline + CO2 + Succinate in the cytosol. Prolyl 4-hydroxylase (EC 1.14.11.2), no gene assigned.

Translation
- Alpha-D-Ribose 5-phosphate + Uracil → H2O + Pseudouridine 5 phosphate in the cytosol. Pseudouridylate synthase, encoded by k141_229_58 or k141_30_2.

Vitamin B6 metabolism
- H+ + NADPH + Pyridoxal → NADP+ + Pyridoxine in the cytosol. Pyridoxine:NADP+ 4-oxidoreductase (EC 1.1.1.65), encoded by k141_241_28 or k141_63_80.

Raffinose Metabolism
- H2O + Raffinose → D-Fructose + Melibiose in the cytosol. Raffinose hydrolyzing enzyme (EC 3.2.1.26), no gene assigned.

siderophore biosynthesis
- Isochorismate → Pyruvate + Salicylate in the cytosol. Salicylate synthase (EC 4.2.99.21), encoded by k141_16_29.

superoxide radicals degradation
- 2 H+ + 2 Superoxide anion → Hydrogen peroxide + O2 in the periplasm. Superoxide dismutase (EC 1.15.1.1), encoded by k141_243_49.

FUM transport
- Fumarate [extracellular space] + Succinate [cytosol] ⇌ Fumarate [cytosol] + Succinate [extracellular space]. Succinate:fumarate antiporter, encoded by k141_31_63.

Sulfur Cysteine and methionine metabolism
- 6 Reduced ferredoxin + 8 H+ + Sulfite → 6 Oxidized ferredoxin + 3 H2O + Hydrogen sulfide in the cytosol. Ferredoxin-sulfite reductase (EC 1.8.7.1), encoded by k141_34_110.

Aminosugar metabolism
- H2O + UDP-N-acetyl-D-glucosamine ⇌ N-Acetyl-D-mannosamine + H+ + UDP in the cytosol. UDP-N-acetyl-D-glucosamine 2-epimerase (Hydrolysis) (EC 3.2.1.183, 5.1.3.14, 5.1.3.7), encoded by k141_196_52 or k141_196_57 or k141_67_21.
- UDP-N-acetyl-D-glucosamine ⇌ UDP-N-acetyl-D-galactosamine in the cytosol. UDP-N-acetylglucosamine 4-epimerase (EC 5.1.3.2, 5.1.3.7), encoded by k141_191_123 or k141_196_52.

UREA CYCLE
- H2O + 2 H+ + Urea → CO2 + 2 Ammonium in the cytosol. Urease (EC 3.5.1.5), encoded by k141_34_67.